modelPP_EST (edkerk/pcSecYeastSpecies): Reactions with no subsystem (part 104 of 129)
Organism: Komagataella phaffii GS115
18090 reactions and 849 genes.

reaction | equation | compartment | EC | gene rule | PMID
r_PAS_chr3_0876_peptide_translation | 1542 H2O + 771 ATP + 771 GTP + 15 L-Tyrosyl-tRNA(Tyr) + 30 L-Alanyl-tRNA(Ala) + 13 L-Arginyl-tRNA(Arg) + 7 L-Asparaginyl-tRNA(Asn) + 5 L-Cysteinyl-tRNA(Cys) + 14 L-Glutaminyl-tRNA(Gln) + 30 Glycyl-tRNA(Gly) + 14 L-Histidyl-tRNA(His) + 26 L-Isoleucyl-tRNA(Ile) + 34 L-Leucyl-tRNA(Leu) + 29 L-Lysine-tRNA (Lys) + 6 L-Methionyl-tRNA (Met) + 13 L-Phenylalanyl-tRNA(Phe) + 15 L-Prolyl-tRNA(Pro) + 25 L-Seryl-tRNA(Ser) + 27 L-Threonyl-tRNA(Thr) + 4 L-Tryptophanyl-tRNA(Trp) + 29 L-Valyl-tRNA(Val) + 27 L-Aspartyl-tRNA(Asp) + 22 L-Glutamyl-tRNA(Glu) → 1542 H+ + 1542 Phosphate + 771 ADP + 771 GDP + 15 tRNA(Tyr) + 30 tRNA(Ala) + 13 tRNA(Arg) + 7 tRNA(Asn) + 5 tRNA(Cys) + 14 tRNA(Gln) + 30 tRNA(Gly) + 14 tRNA(His) + 26 tRNA(Ile) + 34 tRNA(Leu) + 29 tRNA(Lys) + 6 tRNA(Met) + 13 tRNA(Phe) + 15 tRNA(Pro) + 25 tRNA(Ser) + 27 tRNA(Thr) + 4 tRNA(Trp) + 29 tRNA(Val) + 27 tRNA(Asp) + 22 tRNA (Glu) + PAS_chr3_0876_peptide | cytoplasm | - | - | -
r_PAS_chr3_0881_peptide_translation | 1654 H2O + 827 ATP + 827 GTP + 10 L-Tyrosyl-tRNA(Tyr) + 24 L-Alanyl-tRNA(Ala) + 32 L-Arginyl-tRNA(Arg) + 12 L-Asparaginyl-tRNA(Asn) + 21 L-Glutaminyl-tRNA(Gln) + 21 Glycyl-tRNA(Gly) + 5 L-Histidyl-tRNA(His) + 37 L-Isoleucyl-tRNA(Ile) + 46 L-Leucyl-tRNA(Leu) + 23 L-Lysine-tRNA (Lys) + 8 L-Methionyl-tRNA (Met) + 12 L-Phenylalanyl-tRNA(Phe) + 20 L-Prolyl-tRNA(Pro) + 31 L-Seryl-tRNA(Ser) + 20 L-Threonyl-tRNA(Thr) + 29 L-Valyl-tRNA(Val) + 30 L-Aspartyl-tRNA(Asp) + 32 L-Glutamyl-tRNA(Glu) → 1654 H+ + 1654 Phosphate + 827 ADP + 827 GDP + 10 tRNA(Tyr) + 24 tRNA(Ala) + 32 tRNA(Arg) + 12 tRNA(Asn) + 21 tRNA(Gln) + 21 tRNA(Gly) + 5 tRNA(His) + 37 tRNA(Ile) + 46 tRNA(Leu) + 23 tRNA(Lys) + 8 tRNA(Met) + 12 tRNA(Phe) + 20 tRNA(Pro) + 31 tRNA(Ser) + 20 tRNA(Thr) + 29 tRNA(Val) + 30 tRNA(Asp) + 32 tRNA (Glu) + PAS_chr3_0881_peptide | cytoplasm | - | - | -
r_PAS_chr3_0882_peptide_translation | 1902 H2O + 951 ATP + 951 GTP + 23 L-Tyrosyl-tRNA(Tyr) + 15 L-Alanyl-tRNA(Ala) + 12 L-Arginyl-tRNA(Arg) + 23 L-Asparaginyl-tRNA(Asn) + 9 L-Cysteinyl-tRNA(Cys) + 10 L-Glutaminyl-tRNA(Gln) + 21 Glycyl-tRNA(Gly) + 16 L-Histidyl-tRNA(His) + 36 L-Isoleucyl-tRNA(Ile) + 83 L-Leucyl-tRNA(Leu) + 18 L-Lysine-tRNA (Lys) + 11 L-Methionyl-tRNA (Met) + 35 L-Phenylalanyl-tRNA(Phe) + 28 L-Prolyl-tRNA(Pro) + 39 L-Seryl-tRNA(Ser) + 25 L-Threonyl-tRNA(Thr) + 11 L-Tryptophanyl-tRNA(Trp) + 27 L-Valyl-tRNA(Val) + 15 L-Aspartyl-tRNA(Asp) + 18 L-Glutamyl-tRNA(Glu) → 1902 H+ + 1902 Phosphate + 951 ADP + 951 GDP + 23 tRNA(Tyr) + 15 tRNA(Ala) + 12 tRNA(Arg) + 23 tRNA(Asn) + 9 tRNA(Cys) + 10 tRNA(Gln) + 21 tRNA(Gly) + 16 tRNA(His) + 36 tRNA(Ile) + 83 tRNA(Leu) + 18 tRNA(Lys) + 11 tRNA(Met) + 35 tRNA(Phe) + 28 tRNA(Pro) + 39 tRNA(Ser) + 25 tRNA(Thr) + 11 tRNA(Trp) + 27 tRNA(Val) + 15 tRNA(Asp) + 18 tRNA (Glu) + PAS_chr3_0882_peptide | cytoplasm | - | - | -
r_PAS_chr3_0887_peptide_translation | 842 H2O + 421 ATP + 421 GTP + 8 L-Tyrosyl-tRNA(Tyr) + 17 L-Alanyl-tRNA(Ala) + 10 L-Arginyl-tRNA(Arg) + 8 L-Asparaginyl-tRNA(Asn) + 2 L-Cysteinyl-tRNA(Cys) + 9 L-Glutaminyl-tRNA(Gln) + 9 Glycyl-tRNA(Gly) + 4 L-Histidyl-tRNA(His) + 22 L-Isoleucyl-tRNA(Ile) + 17 L-Leucyl-tRNA(Leu) + 19 L-Lysine-tRNA (Lys) + 3 L-Methionyl-tRNA (Met) + 7 L-Phenylalanyl-tRNA(Phe) + 8 L-Prolyl-tRNA(Pro) + 10 L-Seryl-tRNA(Ser) + 10 L-Threonyl-tRNA(Thr) + 3 L-Tryptophanyl-tRNA(Trp) + 11 L-Valyl-tRNA(Val) + 13 L-Aspartyl-tRNA(Asp) + 20 L-Glutamyl-tRNA(Glu) → 842 H+ + 842 Phosphate + 421 ADP + 421 GDP + 8 tRNA(Tyr) + 17 tRNA(Ala) + 10 tRNA(Arg) + 8 tRNA(Asn) + 2 tRNA(Cys) + 9 tRNA(Gln) + 9 tRNA(Gly) + 4 tRNA(His) + 22 tRNA(Ile) + 17 tRNA(Leu) + 19 tRNA(Lys) + 3 tRNA(Met) + 7 tRNA(Phe) + 8 tRNA(Pro) + 10 tRNA(Ser) + 10 tRNA(Thr) + 3 tRNA(Trp) + 11 tRNA(Val) + 13 tRNA(Asp) + 20 tRNA (Glu) + PAS_chr3_0887_peptide | cytoplasm | - | - | -
r_PAS_chr3_0890_peptide_translation | 1786 H2O + 893 ATP + 893 GTP + 12 L-Tyrosyl-tRNA(Tyr) + 41 L-Alanyl-tRNA(Ala) + 14 L-Arginyl-tRNA(Arg) + 16 L-Asparaginyl-tRNA(Asn) + 10 L-Cysteinyl-tRNA(Cys) + 15 L-Glutaminyl-tRNA(Gln) + 35 Glycyl-tRNA(Gly) + 13 L-Histidyl-tRNA(His) + 32 L-Isoleucyl-tRNA(Ile) + 39 L-Leucyl-tRNA(Leu) + 28 L-Lysine-tRNA (Lys) + 12 L-Methionyl-tRNA (Met) + 19 L-Phenylalanyl-tRNA(Phe) + 14 L-Prolyl-tRNA(Pro) + 26 L-Seryl-tRNA(Ser) + 21 L-Threonyl-tRNA(Thr) + 4 L-Tryptophanyl-tRNA(Trp) + 39 L-Valyl-tRNA(Val) + 29 L-Aspartyl-tRNA(Asp) + 27 L-Glutamyl-tRNA(Glu) → 1786 H+ + 1786 Phosphate + 893 ADP + 893 GDP + 12 tRNA(Tyr) + 41 tRNA(Ala) + 14 tRNA(Arg) + 16 tRNA(Asn) + 10 tRNA(Cys) + 15 tRNA(Gln) + 35 tRNA(Gly) + 13 tRNA(His) + 32 tRNA(Ile) + 39 tRNA(Leu) + 28 tRNA(Lys) + 12 tRNA(Met) + 19 tRNA(Phe) + 14 tRNA(Pro) + 26 tRNA(Ser) + 21 tRNA(Thr) + 4 tRNA(Trp) + 39 tRNA(Val) + 29 tRNA(Asp) + 27 tRNA (Glu) + PAS_chr3_0890_peptide | cytoplasm | - | - | -
r_PAS_chr3_0891_peptide_translation | 2842 H2O + 1421 ATP + 1421 GTP + 31 L-Tyrosyl-tRNA(Tyr) + 22 L-Alanyl-tRNA(Ala) + 30 L-Arginyl-tRNA(Arg) + 46 L-Asparaginyl-tRNA(Asn) + 9 L-Cysteinyl-tRNA(Cys) + 18 L-Glutaminyl-tRNA(Gln) + 33 Glycyl-tRNA(Gly) + 17 L-Histidyl-tRNA(His) + 44 L-Isoleucyl-tRNA(Ile) + 94 L-Leucyl-tRNA(Leu) + 28 L-Lysine-tRNA (Lys) + 12 L-Methionyl-tRNA (Met) + 42 L-Phenylalanyl-tRNA(Phe) + 39 L-Prolyl-tRNA(Pro) + 61 L-Seryl-tRNA(Ser) + 45 L-Threonyl-tRNA(Thr) + 11 L-Tryptophanyl-tRNA(Trp) + 38 L-Valyl-tRNA(Val) + 56 L-Aspartyl-tRNA(Asp) + 34 L-Glutamyl-tRNA(Glu) → 2842 H+ + 2842 Phosphate + 1421 ADP + 1421 GDP + 31 tRNA(Tyr) + 22 tRNA(Ala) + 30 tRNA(Arg) + 46 tRNA(Asn) + 9 tRNA(Cys) + 18 tRNA(Gln) + 33 tRNA(Gly) + 17 tRNA(His) + 44 tRNA(Ile) + 94 tRNA(Leu) + 28 tRNA(Lys) + 12 tRNA(Met) + 42 tRNA(Phe) + 39 tRNA(Pro) + 61 tRNA(Ser) + 45 tRNA(Thr) + 11 tRNA(Trp) + 38 tRNA(Val) + 56 tRNA(Asp) + 34 tRNA (Glu) + PAS_chr3_0891_peptide | cytoplasm | - | - | -
r_PAS_chr3_0899_peptide_translation | 1422 H2O + 711 ATP + 711 GTP + 10 L-Tyrosyl-tRNA(Tyr) + 25 L-Alanyl-tRNA(Ala) + 15 L-Arginyl-tRNA(Arg) + 12 L-Asparaginyl-tRNA(Asn) + 5 L-Cysteinyl-tRNA(Cys) + 10 L-Glutaminyl-tRNA(Gln) + 30 Glycyl-tRNA(Gly) + 8 L-Histidyl-tRNA(His) + 33 L-Isoleucyl-tRNA(Ile) + 42 L-Leucyl-tRNA(Leu) + 15 L-Lysine-tRNA (Lys) + 5 L-Methionyl-tRNA (Met) + 9 L-Phenylalanyl-tRNA(Phe) + 26 L-Prolyl-tRNA(Pro) + 24 L-Seryl-tRNA(Ser) + 23 L-Threonyl-tRNA(Thr) + 2 L-Tryptophanyl-tRNA(Trp) + 21 L-Valyl-tRNA(Val) + 19 L-Aspartyl-tRNA(Asp) + 21 L-Glutamyl-tRNA(Glu) → 1422 H+ + 1422 Phosphate + 711 ADP + 711 GDP + 10 tRNA(Tyr) + 25 tRNA(Ala) + 15 tRNA(Arg) + 12 tRNA(Asn) + 5 tRNA(Cys) + 10 tRNA(Gln) + 30 tRNA(Gly) + 8 tRNA(His) + 33 tRNA(Ile) + 42 tRNA(Leu) + 15 tRNA(Lys) + 5 tRNA(Met) + 9 tRNA(Phe) + 26 tRNA(Pro) + 24 tRNA(Ser) + 23 tRNA(Thr) + 2 tRNA(Trp) + 21 tRNA(Val) + 19 tRNA(Asp) + 21 tRNA (Glu) + PAS_chr3_0899_peptide | cytoplasm | - | - | -
r_PAS_chr3_0906_peptide_translation | 978 H2O + 489 ATP + 489 GTP + 6 L-Tyrosyl-tRNA(Tyr) + 18 L-Alanyl-tRNA(Ala) + 14 L-Arginyl-tRNA(Arg) + 7 L-Asparaginyl-tRNA(Asn) + L-Cysteinyl-tRNA(Cys) + 6 L-Glutaminyl-tRNA(Gln) + 15 Glycyl-tRNA(Gly) + 4 L-Histidyl-tRNA(His) + 22 L-Isoleucyl-tRNA(Ile) + 16 L-Leucyl-tRNA(Leu) + 17 L-Lysine-tRNA (Lys) + 4 L-Methionyl-tRNA (Met) + 15 L-Phenylalanyl-tRNA(Phe) + 14 L-Prolyl-tRNA(Pro) + 18 L-Seryl-tRNA(Ser) + 17 L-Threonyl-tRNA(Thr) + 3 L-Tryptophanyl-tRNA(Trp) + 16 L-Valyl-tRNA(Val) + 14 L-Aspartyl-tRNA(Asp) + 17 L-Glutamyl-tRNA(Glu) → 978 H+ + 978 Phosphate + 489 ADP + 489 GDP + 6 tRNA(Tyr) + 18 tRNA(Ala) + 14 tRNA(Arg) + 7 tRNA(Asn) + tRNA(Cys) + 6 tRNA(Gln) + 15 tRNA(Gly) + 4 tRNA(His) + 22 tRNA(Ile) + 16 tRNA(Leu) + 17 tRNA(Lys) + 4 tRNA(Met) + 15 tRNA(Phe) + 14 tRNA(Pro) + 18 tRNA(Ser) + 17 tRNA(Thr) + 3 tRNA(Trp) + 16 tRNA(Val) + 14 tRNA(Asp) + 17 tRNA (Glu) + PAS_chr3_0906_peptide | cytoplasm | - | - | -
r_PAS_chr3_0907_peptide_translation | 350 H2O + 175 ATP + 175 GTP + L-Tyrosyl-tRNA(Tyr) + 8 L-Alanyl-tRNA(Ala) + 5 L-Arginyl-tRNA(Arg) + 3 L-Asparaginyl-tRNA(Asn) + 7 L-Glutaminyl-tRNA(Gln) + 7 Glycyl-tRNA(Gly) + 3 L-Histidyl-tRNA(His) + 5 L-Isoleucyl-tRNA(Ile) + 7 L-Leucyl-tRNA(Leu) + 4 L-Lysine-tRNA (Lys) + 2 L-Methionyl-tRNA (Met) + 11 L-Phenylalanyl-tRNA(Phe) + 5 L-Prolyl-tRNA(Pro) + 3 L-Seryl-tRNA(Ser) + 3 L-Threonyl-tRNA(Thr) + 2 L-Tryptophanyl-tRNA(Trp) + 5 L-Valyl-tRNA(Val) + 3 L-Aspartyl-tRNA(Asp) + 3 L-Glutamyl-tRNA(Glu) → 350 H+ + 350 Phosphate + 175 ADP + 175 GDP + tRNA(Tyr) + 8 tRNA(Ala) + 5 tRNA(Arg) + 3 tRNA(Asn) + 7 tRNA(Gln) + 7 tRNA(Gly) + 3 tRNA(His) + 5 tRNA(Ile) + 7 tRNA(Leu) + 4 tRNA(Lys) + 2 tRNA(Met) + 11 tRNA(Phe) + 5 tRNA(Pro) + 3 tRNA(Ser) + 3 tRNA(Thr) + 2 tRNA(Trp) + 5 tRNA(Val) + 3 tRNA(Asp) + 3 tRNA (Glu) + PAS_chr3_0907_peptide | cytoplasm | - | - | -
r_PAS_chr3_0911_peptide_translation | 302 H2O + 151 ATP + 151 GTP + 4 L-Tyrosyl-tRNA(Tyr) + 4 L-Alanyl-tRNA(Ala) + L-Arginyl-tRNA(Arg) + 6 L-Asparaginyl-tRNA(Asn) + 2 L-Cysteinyl-tRNA(Cys) + 2 L-Glutaminyl-tRNA(Gln) + 7 Glycyl-tRNA(Gly) + 3 L-Histidyl-tRNA(His) + 2 L-Isoleucyl-tRNA(Ile) + 6 L-Leucyl-tRNA(Leu) + 8 L-Lysine-tRNA (Lys) + 2 L-Methionyl-tRNA (Met) + 2 L-Phenylalanyl-tRNA(Phe) + 5 L-Prolyl-tRNA(Pro) + 5 L-Seryl-tRNA(Ser) + 5 L-Threonyl-tRNA(Thr) + 3 L-Tryptophanyl-tRNA(Trp) + 4 L-Valyl-tRNA(Val) + 4 L-Glutamyl-tRNA(Glu) → 302 H+ + 302 Phosphate + 151 ADP + 151 GDP + 4 tRNA(Tyr) + 4 tRNA(Ala) + tRNA(Arg) + 6 tRNA(Asn) + 2 tRNA(Cys) + 2 tRNA(Gln) + 7 tRNA(Gly) + 3 tRNA(His) + 2 tRNA(Ile) + 6 tRNA(Leu) + 8 tRNA(Lys) + 2 tRNA(Met) + 2 tRNA(Phe) + 5 tRNA(Pro) + 5 tRNA(Ser) + 5 tRNA(Thr) + 3 tRNA(Trp) + 4 tRNA(Val) + 4 tRNA (Glu) + PAS_chr3_0911_peptide | cytoplasm | - | - | -
r_PAS_chr3_0915_peptide_translation | 1206 H2O + 603 ATP + 603 GTP + 11 L-Tyrosyl-tRNA(Tyr) + 21 L-Alanyl-tRNA(Ala) + 8 L-Arginyl-tRNA(Arg) + 16 L-Asparaginyl-tRNA(Asn) + 6 L-Cysteinyl-tRNA(Cys) + 7 L-Glutaminyl-tRNA(Gln) + 28 Glycyl-tRNA(Gly) + 4 L-Histidyl-tRNA(His) + 26 L-Isoleucyl-tRNA(Ile) + 27 L-Leucyl-tRNA(Leu) + 25 L-Lysine-tRNA (Lys) + 6 L-Methionyl-tRNA (Met) + 9 L-Phenylalanyl-tRNA(Phe) + 7 L-Prolyl-tRNA(Pro) + 23 L-Seryl-tRNA(Ser) + 15 L-Threonyl-tRNA(Thr) + 6 L-Tryptophanyl-tRNA(Trp) + 19 L-Valyl-tRNA(Val) + 17 L-Aspartyl-tRNA(Asp) + 20 L-Glutamyl-tRNA(Glu) → 1206 H+ + 1206 Phosphate + 603 ADP + 603 GDP + 11 tRNA(Tyr) + 21 tRNA(Ala) + 8 tRNA(Arg) + 16 tRNA(Asn) + 6 tRNA(Cys) + 7 tRNA(Gln) + 28 tRNA(Gly) + 4 tRNA(His) + 26 tRNA(Ile) + 27 tRNA(Leu) + 25 tRNA(Lys) + 6 tRNA(Met) + 9 tRNA(Phe) + 7 tRNA(Pro) + 23 tRNA(Ser) + 15 tRNA(Thr) + 6 tRNA(Trp) + 19 tRNA(Val) + 17 tRNA(Asp) + 20 tRNA (Glu) + PAS_chr3_0915_peptide | cytoplasm | - | - | -
r_PAS_chr3_0916_peptide_translation | 1322 H2O + 661 ATP + 661 GTP + 15 L-Tyrosyl-tRNA(Tyr) + 31 L-Alanyl-tRNA(Ala) + 5 L-Arginyl-tRNA(Arg) + 19 L-Asparaginyl-tRNA(Asn) + 4 L-Cysteinyl-tRNA(Cys) + 7 L-Glutaminyl-tRNA(Gln) + 16 Glycyl-tRNA(Gly) + 30 L-Isoleucyl-tRNA(Ile) + 34 L-Leucyl-tRNA(Leu) + 22 L-Lysine-tRNA (Lys) + 11 L-Methionyl-tRNA (Met) + 26 L-Phenylalanyl-tRNA(Phe) + 8 L-Prolyl-tRNA(Pro) + 35 L-Seryl-tRNA(Ser) + 21 L-Threonyl-tRNA(Thr) + 5 L-Tryptophanyl-tRNA(Trp) + 24 L-Valyl-tRNA(Val) + 10 L-Aspartyl-tRNA(Asp) + 7 L-Glutamyl-tRNA(Glu) → 1322 H+ + 1322 Phosphate + 661 ADP + 661 GDP + 15 tRNA(Tyr) + 31 tRNA(Ala) + 5 tRNA(Arg) + 19 tRNA(Asn) + 4 tRNA(Cys) + 7 tRNA(Gln) + 16 tRNA(Gly) + 30 tRNA(Ile) + 34 tRNA(Leu) + 22 tRNA(Lys) + 11 tRNA(Met) + 26 tRNA(Phe) + 8 tRNA(Pro) + 35 tRNA(Ser) + 21 tRNA(Thr) + 5 tRNA(Trp) + 24 tRNA(Val) + 10 tRNA(Asp) + 7 tRNA (Glu) + PAS_chr3_0916_peptide | cytoplasm | - | - | -
r_PAS_chr3_0918_peptide_translation | 2410 H2O + 1205 ATP + 1205 GTP + 18 L-Tyrosyl-tRNA(Tyr) + 43 L-Alanyl-tRNA(Ala) + 31 L-Arginyl-tRNA(Arg) + 22 L-Asparaginyl-tRNA(Asn) + 4 L-Cysteinyl-tRNA(Cys) + 26 L-Glutaminyl-tRNA(Gln) + 36 Glycyl-tRNA(Gly) + 12 L-Histidyl-tRNA(His) + 31 L-Isoleucyl-tRNA(Ile) + 73 L-Leucyl-tRNA(Leu) + 46 L-Lysine-tRNA (Lys) + 15 L-Methionyl-tRNA (Met) + 22 L-Phenylalanyl-tRNA(Phe) + 22 L-Prolyl-tRNA(Pro) + 45 L-Seryl-tRNA(Ser) + 30 L-Threonyl-tRNA(Thr) + 4 L-Tryptophanyl-tRNA(Trp) + 39 L-Valyl-tRNA(Val) + 41 L-Aspartyl-tRNA(Asp) + 42 L-Glutamyl-tRNA(Glu) → 2410 H+ + 2410 Phosphate + 1205 ADP + 1205 GDP + 18 tRNA(Tyr) + 43 tRNA(Ala) + 31 tRNA(Arg) + 22 tRNA(Asn) + 4 tRNA(Cys) + 26 tRNA(Gln) + 36 tRNA(Gly) + 12 tRNA(His) + 31 tRNA(Ile) + 73 tRNA(Leu) + 46 tRNA(Lys) + 15 tRNA(Met) + 22 tRNA(Phe) + 22 tRNA(Pro) + 45 tRNA(Ser) + 30 tRNA(Thr) + 4 tRNA(Trp) + 39 tRNA(Val) + 41 tRNA(Asp) + 42 tRNA (Glu) + PAS_chr3_0918_peptide | cytoplasm | - | - | -
r_PAS_chr3_0922_peptide_translation | 2462 H2O + 1231 ATP + 1231 GTP + 32 L-Tyrosyl-tRNA(Tyr) + 28 L-Alanyl-tRNA(Ala) + 26 L-Arginyl-tRNA(Arg) + 32 L-Asparaginyl-tRNA(Asn) + 8 L-Cysteinyl-tRNA(Cys) + 23 L-Glutaminyl-tRNA(Gln) + 33 Glycyl-tRNA(Gly) + 15 L-Histidyl-tRNA(His) + 31 L-Isoleucyl-tRNA(Ile) + 62 L-Leucyl-tRNA(Leu) + 37 L-Lysine-tRNA (Lys) + 11 L-Methionyl-tRNA (Met) + 37 L-Phenylalanyl-tRNA(Phe) + 27 L-Prolyl-tRNA(Pro) + 46 L-Seryl-tRNA(Ser) + 26 L-Threonyl-tRNA(Thr) + 13 L-Tryptophanyl-tRNA(Trp) + 41 L-Valyl-tRNA(Val) + 44 L-Aspartyl-tRNA(Asp) + 43 L-Glutamyl-tRNA(Glu) → 2462 H+ + 2462 Phosphate + 1231 ADP + 1231 GDP + 32 tRNA(Tyr) + 28 tRNA(Ala) + 26 tRNA(Arg) + 32 tRNA(Asn) + 8 tRNA(Cys) + 23 tRNA(Gln) + 33 tRNA(Gly) + 15 tRNA(His) + 31 tRNA(Ile) + 62 tRNA(Leu) + 37 tRNA(Lys) + 11 tRNA(Met) + 37 tRNA(Phe) + 27 tRNA(Pro) + 46 tRNA(Ser) + 26 tRNA(Thr) + 13 tRNA(Trp) + 41 tRNA(Val) + 44 tRNA(Asp) + 43 tRNA (Glu) + PAS_chr3_0922_peptide | cytoplasm | - | - | -
r_PAS_chr3_0929_peptide_translation | 5806 H2O + 2903 ATP + 2903 GTP + 60 L-Tyrosyl-tRNA(Tyr) + 70 L-Alanyl-tRNA(Ala) + 57 L-Arginyl-tRNA(Arg) + 80 L-Asparaginyl-tRNA(Asn) + 10 L-Cysteinyl-tRNA(Cys) + 58 L-Glutaminyl-tRNA(Gln) + 61 Glycyl-tRNA(Gly) + 27 L-Histidyl-tRNA(His) + 120 L-Isoleucyl-tRNA(Ile) + 157 L-Leucyl-tRNA(Leu) + 91 L-Lysine-tRNA (Lys) + 19 L-Methionyl-tRNA (Met) + 75 L-Phenylalanyl-tRNA(Phe) + 59 L-Prolyl-tRNA(Pro) + 116 L-Seryl-tRNA(Ser) + 73 L-Threonyl-tRNA(Thr) + 20 L-Tryptophanyl-tRNA(Trp) + 91 L-Valyl-tRNA(Val) + 109 L-Aspartyl-tRNA(Asp) + 98 L-Glutamyl-tRNA(Glu) → 5806 H+ + 5806 Phosphate + 2903 ADP + 2903 GDP + 60 tRNA(Tyr) + 70 tRNA(Ala) + 57 tRNA(Arg) + 80 tRNA(Asn) + 10 tRNA(Cys) + 58 tRNA(Gln) + 61 tRNA(Gly) + 27 tRNA(His) + 120 tRNA(Ile) + 157 tRNA(Leu) + 91 tRNA(Lys) + 19 tRNA(Met) + 75 tRNA(Phe) + 59 tRNA(Pro) + 116 tRNA(Ser) + 73 tRNA(Thr) + 20 tRNA(Trp) + 91 tRNA(Val) + 109 tRNA(Asp) + 98 tRNA (Glu) + PAS_chr3_0929_peptide | cytoplasm | - | - | -
r_PAS_chr3_0932_peptide_translation | 1466 H2O + 733 ATP + 733 GTP + 17 L-Tyrosyl-tRNA(Tyr) + 35 L-Alanyl-tRNA(Ala) + 14 L-Arginyl-tRNA(Arg) + 18 L-Asparaginyl-tRNA(Asn) + 2 L-Cysteinyl-tRNA(Cys) + 11 L-Glutaminyl-tRNA(Gln) + 31 Glycyl-tRNA(Gly) + 11 L-Histidyl-tRNA(His) + 21 L-Isoleucyl-tRNA(Ile) + 32 L-Leucyl-tRNA(Leu) + 31 L-Lysine-tRNA (Lys) + 5 L-Methionyl-tRNA (Met) + 7 L-Phenylalanyl-tRNA(Phe) + 14 L-Prolyl-tRNA(Pro) + 12 L-Seryl-tRNA(Ser) + 18 L-Threonyl-tRNA(Thr) + 5 L-Tryptophanyl-tRNA(Trp) + 35 L-Valyl-tRNA(Val) + 23 L-Aspartyl-tRNA(Asp) + 24 L-Glutamyl-tRNA(Glu) → 1466 H+ + 1466 Phosphate + 733 ADP + 733 GDP + 17 tRNA(Tyr) + 35 tRNA(Ala) + 14 tRNA(Arg) + 18 tRNA(Asn) + 2 tRNA(Cys) + 11 tRNA(Gln) + 31 tRNA(Gly) + 11 tRNA(His) + 21 tRNA(Ile) + 32 tRNA(Leu) + 31 tRNA(Lys) + 5 tRNA(Met) + 7 tRNA(Phe) + 14 tRNA(Pro) + 12 tRNA(Ser) + 18 tRNA(Thr) + 5 tRNA(Trp) + 35 tRNA(Val) + 23 tRNA(Asp) + 24 tRNA (Glu) + PAS_chr3_0932_peptide | cytoplasm | - | - | -
r_PAS_chr3_0936_peptide_translation | 1474 H2O + 737 ATP + 737 GTP + 6 L-Tyrosyl-tRNA(Tyr) + 24 L-Alanyl-tRNA(Ala) + 23 L-Arginyl-tRNA(Arg) + 16 L-Asparaginyl-tRNA(Asn) + 6 L-Cysteinyl-tRNA(Cys) + 11 L-Glutaminyl-tRNA(Gln) + 33 Glycyl-tRNA(Gly) + 12 L-Histidyl-tRNA(His) + 29 L-Isoleucyl-tRNA(Ile) + 34 L-Leucyl-tRNA(Leu) + 23 L-Lysine-tRNA (Lys) + 7 L-Methionyl-tRNA (Met) + 10 L-Phenylalanyl-tRNA(Phe) + 17 L-Prolyl-tRNA(Pro) + 22 L-Seryl-tRNA(Ser) + 18 L-Threonyl-tRNA(Thr) + 3 L-Tryptophanyl-tRNA(Trp) + 23 L-Valyl-tRNA(Val) + 27 L-Aspartyl-tRNA(Asp) + 24 L-Glutamyl-tRNA(Glu) → 1474 H+ + 1474 Phosphate + 737 ADP + 737 GDP + 6 tRNA(Tyr) + 24 tRNA(Ala) + 23 tRNA(Arg) + 16 tRNA(Asn) + 6 tRNA(Cys) + 11 tRNA(Gln) + 33 tRNA(Gly) + 12 tRNA(His) + 29 tRNA(Ile) + 34 tRNA(Leu) + 23 tRNA(Lys) + 7 tRNA(Met) + 10 tRNA(Phe) + 17 tRNA(Pro) + 22 tRNA(Ser) + 18 tRNA(Thr) + 3 tRNA(Trp) + 23 tRNA(Val) + 27 tRNA(Asp) + 24 tRNA (Glu) + PAS_chr3_0936_peptide | cytoplasm | - | - | -
r_PAS_chr3_0937_peptide_translation | 2022 H2O + 1011 ATP + 1011 GTP + 19 L-Tyrosyl-tRNA(Tyr) + 35 L-Alanyl-tRNA(Ala) + 22 L-Arginyl-tRNA(Arg) + 34 L-Asparaginyl-tRNA(Asn) + 4 L-Cysteinyl-tRNA(Cys) + 19 L-Glutaminyl-tRNA(Gln) + 27 Glycyl-tRNA(Gly) + 7 L-Histidyl-tRNA(His) + 29 L-Isoleucyl-tRNA(Ile) + 49 L-Leucyl-tRNA(Leu) + 33 L-Lysine-tRNA (Lys) + 9 L-Methionyl-tRNA (Met) + 28 L-Phenylalanyl-tRNA(Phe) + 23 L-Prolyl-tRNA(Pro) + 45 L-Seryl-tRNA(Ser) + 20 L-Threonyl-tRNA(Thr) + 2 L-Tryptophanyl-tRNA(Trp) + 35 L-Valyl-tRNA(Val) + 33 L-Aspartyl-tRNA(Asp) + 32 L-Glutamyl-tRNA(Glu) → 2022 H+ + 2022 Phosphate + 1011 ADP + 1011 GDP + 19 tRNA(Tyr) + 35 tRNA(Ala) + 22 tRNA(Arg) + 34 tRNA(Asn) + 4 tRNA(Cys) + 19 tRNA(Gln) + 27 tRNA(Gly) + 7 tRNA(His) + 29 tRNA(Ile) + 49 tRNA(Leu) + 33 tRNA(Lys) + 9 tRNA(Met) + 28 tRNA(Phe) + 23 tRNA(Pro) + 45 tRNA(Ser) + 20 tRNA(Thr) + 2 tRNA(Trp) + 35 tRNA(Val) + 33 tRNA(Asp) + 32 tRNA (Glu) + PAS_chr3_0937_peptide | cytoplasm | - | - | -
r_PAS_chr3_0939_peptide_translation | 1446 H2O + 723 ATP + 723 GTP + 17 L-Tyrosyl-tRNA(Tyr) + 24 L-Alanyl-tRNA(Ala) + 11 L-Arginyl-tRNA(Arg) + 15 L-Asparaginyl-tRNA(Asn) + 4 L-Cysteinyl-tRNA(Cys) + 12 L-Glutaminyl-tRNA(Gln) + 11 Glycyl-tRNA(Gly) + 19 L-Histidyl-tRNA(His) + 19 L-Isoleucyl-tRNA(Ile) + 45 L-Leucyl-tRNA(Leu) + 20 L-Lysine-tRNA (Lys) + 7 L-Methionyl-tRNA (Met) + 27 L-Phenylalanyl-tRNA(Phe) + 23 L-Prolyl-tRNA(Pro) + 24 L-Seryl-tRNA(Ser) + 22 L-Threonyl-tRNA(Thr) + 7 L-Tryptophanyl-tRNA(Trp) + 25 L-Valyl-tRNA(Val) + 15 L-Aspartyl-tRNA(Asp) + 14 L-Glutamyl-tRNA(Glu) → 1446 H+ + 1446 Phosphate + 723 ADP + 723 GDP + 17 tRNA(Tyr) + 24 tRNA(Ala) + 11 tRNA(Arg) + 15 tRNA(Asn) + 4 tRNA(Cys) + 12 tRNA(Gln) + 11 tRNA(Gly) + 19 tRNA(His) + 19 tRNA(Ile) + 45 tRNA(Leu) + 20 tRNA(Lys) + 7 tRNA(Met) + 27 tRNA(Phe) + 23 tRNA(Pro) + 24 tRNA(Ser) + 22 tRNA(Thr) + 7 tRNA(Trp) + 25 tRNA(Val) + 15 tRNA(Asp) + 14 tRNA (Glu) + PAS_chr3_0939_peptide | cytoplasm | - | - | -
r_PAS_chr3_0942_peptide_translation | 450 H2O + 225 ATP + 225 GTP + 3 L-Tyrosyl-tRNA(Tyr) + 7 L-Alanyl-tRNA(Ala) + 5 L-Arginyl-tRNA(Arg) + 6 L-Asparaginyl-tRNA(Asn) + 9 L-Cysteinyl-tRNA(Cys) + 8 L-Glutaminyl-tRNA(Gln) + 8 Glycyl-tRNA(Gly) + L-Histidyl-tRNA(His) + 4 L-Isoleucyl-tRNA(Ile) + 6 L-Leucyl-tRNA(Leu) + 6 L-Lysine-tRNA (Lys) + 7 L-Methionyl-tRNA (Met) + 6 L-Phenylalanyl-tRNA(Phe) + 6 L-Prolyl-tRNA(Pro) + 4 L-Seryl-tRNA(Ser) + 6 L-Threonyl-tRNA(Thr) + 2 L-Tryptophanyl-tRNA(Trp) + 5 L-Valyl-tRNA(Val) + 9 L-Aspartyl-tRNA(Asp) + 4 L-Glutamyl-tRNA(Glu) → 450 H+ + 450 Phosphate + 225 ADP + 225 GDP + 3 tRNA(Tyr) + 7 tRNA(Ala) + 5 tRNA(Arg) + 6 tRNA(Asn) + 9 tRNA(Cys) + 8 tRNA(Gln) + 8 tRNA(Gly) + tRNA(His) + 4 tRNA(Ile) + 6 tRNA(Leu) + 6 tRNA(Lys) + 7 tRNA(Met) + 6 tRNA(Phe) + 6 tRNA(Pro) + 4 tRNA(Ser) + 6 tRNA(Thr) + 2 tRNA(Trp) + 5 tRNA(Val) + 9 tRNA(Asp) + 4 tRNA (Glu) + PAS_chr3_0942_peptide | cytoplasm | - | - | -
r_PAS_chr3_0943_peptide_translation | 1306 H2O + 653 ATP + 653 GTP + 9 L-Tyrosyl-tRNA(Tyr) + 19 L-Alanyl-tRNA(Ala) + 23 L-Arginyl-tRNA(Arg) + 12 L-Asparaginyl-tRNA(Asn) + 3 L-Cysteinyl-tRNA(Cys) + 13 L-Glutaminyl-tRNA(Gln) + 24 Glycyl-tRNA(Gly) + 13 L-Histidyl-tRNA(His) + 16 L-Isoleucyl-tRNA(Ile) + 28 L-Leucyl-tRNA(Leu) + 16 L-Lysine-tRNA (Lys) + 7 L-Methionyl-tRNA (Met) + 18 L-Phenylalanyl-tRNA(Phe) + 18 L-Prolyl-tRNA(Pro) + 21 L-Seryl-tRNA(Ser) + 15 L-Threonyl-tRNA(Thr) + 8 L-Tryptophanyl-tRNA(Trp) + 15 L-Valyl-tRNA(Val) + 24 L-Aspartyl-tRNA(Asp) + 24 L-Glutamyl-tRNA(Glu) → 1306 H+ + 1306 Phosphate + 653 ADP + 653 GDP + 9 tRNA(Tyr) + 19 tRNA(Ala) + 23 tRNA(Arg) + 12 tRNA(Asn) + 3 tRNA(Cys) + 13 tRNA(Gln) + 24 tRNA(Gly) + 13 tRNA(His) + 16 tRNA(Ile) + 28 tRNA(Leu) + 16 tRNA(Lys) + 7 tRNA(Met) + 18 tRNA(Phe) + 18 tRNA(Pro) + 21 tRNA(Ser) + 15 tRNA(Thr) + 8 tRNA(Trp) + 15 tRNA(Val) + 24 tRNA(Asp) + 24 tRNA (Glu) + PAS_chr3_0943_peptide | cytoplasm | - | - | -
r_PAS_chr3_0944_peptide_translation | 866 H2O + 433 ATP + 433 GTP + 8 L-Tyrosyl-tRNA(Tyr) + 7 L-Alanyl-tRNA(Ala) + 11 L-Arginyl-tRNA(Arg) + 7 L-Asparaginyl-tRNA(Asn) + 5 L-Cysteinyl-tRNA(Cys) + 7 L-Glutaminyl-tRNA(Gln) + 15 Glycyl-tRNA(Gly) + 3 L-Histidyl-tRNA(His) + 14 L-Isoleucyl-tRNA(Ile) + 36 L-Leucyl-tRNA(Leu) + 12 L-Lysine-tRNA (Lys) + 5 L-Methionyl-tRNA (Met) + 6 L-Phenylalanyl-tRNA(Phe) + 8 L-Prolyl-tRNA(Pro) + 19 L-Seryl-tRNA(Ser) + 10 L-Threonyl-tRNA(Thr) + 3 L-Tryptophanyl-tRNA(Trp) + 25 L-Valyl-tRNA(Val) + 7 L-Aspartyl-tRNA(Asp) + 8 L-Glutamyl-tRNA(Glu) → 866 H+ + 866 Phosphate + 433 ADP + 433 GDP + 8 tRNA(Tyr) + 7 tRNA(Ala) + 11 tRNA(Arg) + 7 tRNA(Asn) + 5 tRNA(Cys) + 7 tRNA(Gln) + 15 tRNA(Gly) + 3 tRNA(His) + 14 tRNA(Ile) + 36 tRNA(Leu) + 12 tRNA(Lys) + 5 tRNA(Met) + 6 tRNA(Phe) + 8 tRNA(Pro) + 19 tRNA(Ser) + 10 tRNA(Thr) + 3 tRNA(Trp) + 25 tRNA(Val) + 7 tRNA(Asp) + 8 tRNA (Glu) + PAS_chr3_0944_peptide | cytoplasm | - | - | -
r_PAS_chr3_0949_peptide_translation | 2358 H2O + 1179 ATP + 1179 GTP + 20 L-Tyrosyl-tRNA(Tyr) + 41 L-Alanyl-tRNA(Ala) + 38 L-Arginyl-tRNA(Arg) + 21 L-Asparaginyl-tRNA(Asn) + 7 L-Cysteinyl-tRNA(Cys) + 25 L-Glutaminyl-tRNA(Gln) + 36 Glycyl-tRNA(Gly) + 14 L-Histidyl-tRNA(His) + 32 L-Isoleucyl-tRNA(Ile) + 52 L-Leucyl-tRNA(Leu) + 44 L-Lysine-tRNA (Lys) + 20 L-Methionyl-tRNA (Met) + 30 L-Phenylalanyl-tRNA(Phe) + 31 L-Prolyl-tRNA(Pro) + 15 L-Seryl-tRNA(Ser) + 39 L-Threonyl-tRNA(Thr) + 2 L-Tryptophanyl-tRNA(Trp) + 25 L-Valyl-tRNA(Val) + 42 L-Aspartyl-tRNA(Asp) + 55 L-Glutamyl-tRNA(Glu) → 2358 H+ + 2358 Phosphate + 1179 ADP + 1179 GDP + 20 tRNA(Tyr) + 41 tRNA(Ala) + 38 tRNA(Arg) + 21 tRNA(Asn) + 7 tRNA(Cys) + 25 tRNA(Gln) + 36 tRNA(Gly) + 14 tRNA(His) + 32 tRNA(Ile) + 52 tRNA(Leu) + 44 tRNA(Lys) + 20 tRNA(Met) + 30 tRNA(Phe) + 31 tRNA(Pro) + 15 tRNA(Ser) + 39 tRNA(Thr) + 2 tRNA(Trp) + 25 tRNA(Val) + 42 tRNA(Asp) + 55 tRNA (Glu) + PAS_chr3_0949_peptide | cytoplasm | - | - | -
r_PAS_chr3_0951_peptide_translation | 998 H2O + 499 ATP + 499 GTP + 6 L-Tyrosyl-tRNA(Tyr) + 23 L-Alanyl-tRNA(Ala) + 9 L-Arginyl-tRNA(Arg) + 14 L-Asparaginyl-tRNA(Asn) + L-Cysteinyl-tRNA(Cys) + 11 L-Glutaminyl-tRNA(Gln) + 18 Glycyl-tRNA(Gly) + 3 L-Histidyl-tRNA(His) + 17 L-Isoleucyl-tRNA(Ile) + 17 L-Leucyl-tRNA(Leu) + 20 L-Lysine-tRNA (Lys) + 3 L-Methionyl-tRNA (Met) + 10 L-Phenylalanyl-tRNA(Phe) + 8 L-Prolyl-tRNA(Pro) + 13 L-Seryl-tRNA(Ser) + 13 L-Threonyl-tRNA(Thr) + 2 L-Tryptophanyl-tRNA(Trp) + 29 L-Valyl-tRNA(Val) + 16 L-Aspartyl-tRNA(Asp) + 16 L-Glutamyl-tRNA(Glu) → 998 H+ + 998 Phosphate + 499 ADP + 499 GDP + 6 tRNA(Tyr) + 23 tRNA(Ala) + 9 tRNA(Arg) + 14 tRNA(Asn) + tRNA(Cys) + 11 tRNA(Gln) + 18 tRNA(Gly) + 3 tRNA(His) + 17 tRNA(Ile) + 17 tRNA(Leu) + 20 tRNA(Lys) + 3 tRNA(Met) + 10 tRNA(Phe) + 8 tRNA(Pro) + 13 tRNA(Ser) + 13 tRNA(Thr) + 2 tRNA(Trp) + 29 tRNA(Val) + 16 tRNA(Asp) + 16 tRNA (Glu) + PAS_chr3_0951_peptide | cytoplasm | - | - | -
r_PAS_chr3_0954_peptide_translation | 1450 H2O + 725 ATP + 725 GTP + 9 L-Tyrosyl-tRNA(Tyr) + 21 L-Alanyl-tRNA(Ala) + 18 L-Arginyl-tRNA(Arg) + 8 L-Asparaginyl-tRNA(Asn) + 4 L-Cysteinyl-tRNA(Cys) + 19 L-Glutaminyl-tRNA(Gln) + 31 Glycyl-tRNA(Gly) + 7 L-Histidyl-tRNA(His) + 26 L-Isoleucyl-tRNA(Ile) + 35 L-Leucyl-tRNA(Leu) + 25 L-Lysine-tRNA (Lys) + 12 L-Methionyl-tRNA (Met) + 21 L-Phenylalanyl-tRNA(Phe) + 20 L-Prolyl-tRNA(Pro) + 17 L-Seryl-tRNA(Ser) + 14 L-Threonyl-tRNA(Thr) + 8 L-Tryptophanyl-tRNA(Trp) + 21 L-Valyl-tRNA(Val) + 22 L-Aspartyl-tRNA(Asp) + 24 L-Glutamyl-tRNA(Glu) → 1450 H+ + 1450 Phosphate + 725 ADP + 725 GDP + 9 tRNA(Tyr) + 21 tRNA(Ala) + 18 tRNA(Arg) + 8 tRNA(Asn) + 4 tRNA(Cys) + 19 tRNA(Gln) + 31 tRNA(Gly) + 7 tRNA(His) + 26 tRNA(Ile) + 35 tRNA(Leu) + 25 tRNA(Lys) + 12 tRNA(Met) + 21 tRNA(Phe) + 20 tRNA(Pro) + 17 tRNA(Ser) + 14 tRNA(Thr) + 8 tRNA(Trp) + 21 tRNA(Val) + 22 tRNA(Asp) + 24 tRNA (Glu) + PAS_chr3_0954_peptide | cytoplasm | - | - | -
r_PAS_chr3_0957_peptide_translation | 2066 H2O + 1033 ATP + 1033 GTP + 20 L-Tyrosyl-tRNA(Tyr) + 21 L-Alanyl-tRNA(Ala) + 22 L-Arginyl-tRNA(Arg) + 20 L-Asparaginyl-tRNA(Asn) + 5 L-Cysteinyl-tRNA(Cys) + 16 L-Glutaminyl-tRNA(Gln) + 31 Glycyl-tRNA(Gly) + 15 L-Histidyl-tRNA(His) + 21 L-Isoleucyl-tRNA(Ile) + 57 L-Leucyl-tRNA(Leu) + 38 L-Lysine-tRNA (Lys) + 15 L-Methionyl-tRNA (Met) + 29 L-Phenylalanyl-tRNA(Phe) + 29 L-Prolyl-tRNA(Pro) + 38 L-Seryl-tRNA(Ser) + 33 L-Threonyl-tRNA(Thr) + 10 L-Tryptophanyl-tRNA(Trp) + 37 L-Valyl-tRNA(Val) + 31 L-Aspartyl-tRNA(Asp) + 28 L-Glutamyl-tRNA(Glu) → 2066 H+ + 2066 Phosphate + 1033 ADP + 1033 GDP + 20 tRNA(Tyr) + 21 tRNA(Ala) + 22 tRNA(Arg) + 20 tRNA(Asn) + 5 tRNA(Cys) + 16 tRNA(Gln) + 31 tRNA(Gly) + 15 tRNA(His) + 21 tRNA(Ile) + 57 tRNA(Leu) + 38 tRNA(Lys) + 15 tRNA(Met) + 29 tRNA(Phe) + 29 tRNA(Pro) + 38 tRNA(Ser) + 33 tRNA(Thr) + 10 tRNA(Trp) + 37 tRNA(Val) + 31 tRNA(Asp) + 28 tRNA (Glu) + PAS_chr3_0957_peptide | cytoplasm | - | - | -
r_PAS_chr3_0962_peptide_translation | 1950 H2O + 975 ATP + 975 GTP + 15 L-Tyrosyl-tRNA(Tyr) + 34 L-Alanyl-tRNA(Ala) + 17 L-Arginyl-tRNA(Arg) + 18 L-Asparaginyl-tRNA(Asn) + 4 L-Cysteinyl-tRNA(Cys) + 20 L-Glutaminyl-tRNA(Gln) + 35 Glycyl-tRNA(Gly) + 12 L-Histidyl-tRNA(His) + 44 L-Isoleucyl-tRNA(Ile) + 44 L-Leucyl-tRNA(Leu) + 35 L-Lysine-tRNA (Lys) + 11 L-Methionyl-tRNA (Met) + 16 L-Phenylalanyl-tRNA(Phe) + 20 L-Prolyl-tRNA(Pro) + 33 L-Seryl-tRNA(Ser) + 28 L-Threonyl-tRNA(Thr) + 4 L-Tryptophanyl-tRNA(Trp) + 36 L-Valyl-tRNA(Val) + 26 L-Aspartyl-tRNA(Asp) + 35 L-Glutamyl-tRNA(Glu) → 1950 H+ + 1950 Phosphate + 975 ADP + 975 GDP + 15 tRNA(Tyr) + 34 tRNA(Ala) + 17 tRNA(Arg) + 18 tRNA(Asn) + 4 tRNA(Cys) + 20 tRNA(Gln) + 35 tRNA(Gly) + 12 tRNA(His) + 44 tRNA(Ile) + 44 tRNA(Leu) + 35 tRNA(Lys) + 11 tRNA(Met) + 16 tRNA(Phe) + 20 tRNA(Pro) + 33 tRNA(Ser) + 28 tRNA(Thr) + 4 tRNA(Trp) + 36 tRNA(Val) + 26 tRNA(Asp) + 35 tRNA (Glu) + PAS_chr3_0962_peptide | cytoplasm | - | - | -
r_PAS_chr3_0965_peptide_translation | 2230 H2O + 1115 ATP + 1115 GTP + 20 L-Tyrosyl-tRNA(Tyr) + 29 L-Alanyl-tRNA(Ala) + 21 L-Arginyl-tRNA(Arg) + 35 L-Asparaginyl-tRNA(Asn) + 9 L-Cysteinyl-tRNA(Cys) + 13 L-Glutaminyl-tRNA(Gln) + 29 Glycyl-tRNA(Gly) + 17 L-Histidyl-tRNA(His) + 39 L-Isoleucyl-tRNA(Ile) + 61 L-Leucyl-tRNA(Leu) + 38 L-Lysine-tRNA (Lys) + 10 L-Methionyl-tRNA (Met) + 23 L-Phenylalanyl-tRNA(Phe) + 23 L-Prolyl-tRNA(Pro) + 45 L-Seryl-tRNA(Ser) + 32 L-Threonyl-tRNA(Thr) + 7 L-Tryptophanyl-tRNA(Trp) + 35 L-Valyl-tRNA(Val) + 36 L-Aspartyl-tRNA(Asp) + 35 L-Glutamyl-tRNA(Glu) → 2230 H+ + 2230 Phosphate + 1115 ADP + 1115 GDP + 20 tRNA(Tyr) + 29 tRNA(Ala) + 21 tRNA(Arg) + 35 tRNA(Asn) + 9 tRNA(Cys) + 13 tRNA(Gln) + 29 tRNA(Gly) + 17 tRNA(His) + 39 tRNA(Ile) + 61 tRNA(Leu) + 38 tRNA(Lys) + 10 tRNA(Met) + 23 tRNA(Phe) + 23 tRNA(Pro) + 45 tRNA(Ser) + 32 tRNA(Thr) + 7 tRNA(Trp) + 35 tRNA(Val) + 36 tRNA(Asp) + 35 tRNA (Glu) + PAS_chr3_0965_peptide | cytoplasm | - | - | -
r_PAS_chr3_0975_peptide_translation | 1118 H2O + 559 ATP + 559 GTP + 4 L-Tyrosyl-tRNA(Tyr) + 30 L-Alanyl-tRNA(Ala) + 12 L-Arginyl-tRNA(Arg) + 15 L-Asparaginyl-tRNA(Asn) + 7 L-Cysteinyl-tRNA(Cys) + 10 L-Glutaminyl-tRNA(Gln) + 26 Glycyl-tRNA(Gly) + 4 L-Histidyl-tRNA(His) + 17 L-Isoleucyl-tRNA(Ile) + 22 L-Leucyl-tRNA(Leu) + 19 L-Lysine-tRNA (Lys) + 4 L-Methionyl-tRNA (Met) + 16 L-Phenylalanyl-tRNA(Phe) + 10 L-Prolyl-tRNA(Pro) + 13 L-Seryl-tRNA(Ser) + 13 L-Threonyl-tRNA(Thr) + L-Tryptophanyl-tRNA(Trp) + 29 L-Valyl-tRNA(Val) + 15 L-Aspartyl-tRNA(Asp) + 12 L-Glutamyl-tRNA(Glu) → 1118 H+ + 1118 Phosphate + 559 ADP + 559 GDP + 4 tRNA(Tyr) + 30 tRNA(Ala) + 12 tRNA(Arg) + 15 tRNA(Asn) + 7 tRNA(Cys) + 10 tRNA(Gln) + 26 tRNA(Gly) + 4 tRNA(His) + 17 tRNA(Ile) + 22 tRNA(Leu) + 19 tRNA(Lys) + 4 tRNA(Met) + 16 tRNA(Phe) + 10 tRNA(Pro) + 13 tRNA(Ser) + 13 tRNA(Thr) + tRNA(Trp) + 29 tRNA(Val) + 15 tRNA(Asp) + 12 tRNA (Glu) + PAS_chr3_0975_peptide | cytoplasm | - | - | -
r_PAS_chr3_0987_peptide_translation | 1994 H2O + 997 ATP + 997 GTP + 16 L-Tyrosyl-tRNA(Tyr) + 49 L-Alanyl-tRNA(Ala) + 12 L-Arginyl-tRNA(Arg) + 24 L-Asparaginyl-tRNA(Asn) + 9 L-Cysteinyl-tRNA(Cys) + 14 L-Glutaminyl-tRNA(Gln) + 47 Glycyl-tRNA(Gly) + 8 L-Histidyl-tRNA(His) + 33 L-Isoleucyl-tRNA(Ile) + 40 L-Leucyl-tRNA(Leu) + 38 L-Lysine-tRNA (Lys) + 6 L-Methionyl-tRNA (Met) + 25 L-Phenylalanyl-tRNA(Phe) + 21 L-Prolyl-tRNA(Pro) + 20 L-Seryl-tRNA(Ser) + 31 L-Threonyl-tRNA(Thr) + 6 L-Tryptophanyl-tRNA(Trp) + 39 L-Valyl-tRNA(Val) + 25 L-Aspartyl-tRNA(Asp) + 35 L-Glutamyl-tRNA(Glu) → 1994 H+ + 1994 Phosphate + 997 ADP + 997 GDP + 16 tRNA(Tyr) + 49 tRNA(Ala) + 12 tRNA(Arg) + 24 tRNA(Asn) + 9 tRNA(Cys) + 14 tRNA(Gln) + 47 tRNA(Gly) + 8 tRNA(His) + 33 tRNA(Ile) + 40 tRNA(Leu) + 38 tRNA(Lys) + 6 tRNA(Met) + 25 tRNA(Phe) + 21 tRNA(Pro) + 20 tRNA(Ser) + 31 tRNA(Thr) + 6 tRNA(Trp) + 39 tRNA(Val) + 25 tRNA(Asp) + 35 tRNA (Glu) + PAS_chr3_0987_peptide | cytoplasm | - | - | -
r_PAS_chr3_0996_peptide_translation | 1198 H2O + 599 ATP + 599 GTP + 12 L-Tyrosyl-tRNA(Tyr) + 11 L-Alanyl-tRNA(Ala) + 16 L-Arginyl-tRNA(Arg) + 9 L-Asparaginyl-tRNA(Asn) + 8 L-Cysteinyl-tRNA(Cys) + 11 L-Glutaminyl-tRNA(Gln) + 22 Glycyl-tRNA(Gly) + 10 L-Histidyl-tRNA(His) + 15 L-Isoleucyl-tRNA(Ile) + 25 L-Leucyl-tRNA(Leu) + 22 L-Lysine-tRNA (Lys) + 12 L-Methionyl-tRNA (Met) + 18 L-Phenylalanyl-tRNA(Phe) + 18 L-Prolyl-tRNA(Pro) + 11 L-Seryl-tRNA(Ser) + 18 L-Threonyl-tRNA(Thr) + 4 L-Tryptophanyl-tRNA(Trp) + 17 L-Valyl-tRNA(Val) + 25 L-Aspartyl-tRNA(Asp) + 15 L-Glutamyl-tRNA(Glu) → 1198 H+ + 1198 Phosphate + 599 ADP + 599 GDP + 12 tRNA(Tyr) + 11 tRNA(Ala) + 16 tRNA(Arg) + 9 tRNA(Asn) + 8 tRNA(Cys) + 11 tRNA(Gln) + 22 tRNA(Gly) + 10 tRNA(His) + 15 tRNA(Ile) + 25 tRNA(Leu) + 22 tRNA(Lys) + 12 tRNA(Met) + 18 tRNA(Phe) + 18 tRNA(Pro) + 11 tRNA(Ser) + 18 tRNA(Thr) + 4 tRNA(Trp) + 17 tRNA(Val) + 25 tRNA(Asp) + 15 tRNA (Glu) + PAS_chr3_0996_peptide | cytoplasm | - | - | -
r_PAS_chr3_0999_peptide_translation | 2318 H2O + 1159 ATP + 1159 GTP + 30 L-Tyrosyl-tRNA(Tyr) + 33 L-Alanyl-tRNA(Ala) + 19 L-Arginyl-tRNA(Arg) + 18 L-Asparaginyl-tRNA(Asn) + 7 L-Cysteinyl-tRNA(Cys) + 11 L-Glutaminyl-tRNA(Gln) + 25 Glycyl-tRNA(Gly) + 14 L-Histidyl-tRNA(His) + 45 L-Isoleucyl-tRNA(Ile) + 89 L-Leucyl-tRNA(Leu) + 26 L-Lysine-tRNA (Lys) + 10 L-Methionyl-tRNA (Met) + 53 L-Phenylalanyl-tRNA(Phe) + 27 L-Prolyl-tRNA(Pro) + 52 L-Seryl-tRNA(Ser) + 27 L-Threonyl-tRNA(Thr) + 15 L-Tryptophanyl-tRNA(Trp) + 44 L-Valyl-tRNA(Val) + 19 L-Aspartyl-tRNA(Asp) + 15 L-Glutamyl-tRNA(Glu) → 2318 H+ + 2318 Phosphate + 1159 ADP + 1159 GDP + 30 tRNA(Tyr) + 33 tRNA(Ala) + 19 tRNA(Arg) + 18 tRNA(Asn) + 7 tRNA(Cys) + 11 tRNA(Gln) + 25 tRNA(Gly) + 14 tRNA(His) + 45 tRNA(Ile) + 89 tRNA(Leu) + 26 tRNA(Lys) + 10 tRNA(Met) + 53 tRNA(Phe) + 27 tRNA(Pro) + 52 tRNA(Ser) + 27 tRNA(Thr) + 15 tRNA(Trp) + 44 tRNA(Val) + 19 tRNA(Asp) + 15 tRNA (Glu) + PAS_chr3_0999_peptide | cytoplasm | - | - | -
r_PAS_chr3_1002_peptide_translation | 1002 H2O + 501 ATP + 501 GTP + 11 L-Tyrosyl-tRNA(Tyr) + 13 L-Alanyl-tRNA(Ala) + 10 L-Arginyl-tRNA(Arg) + 15 L-Asparaginyl-tRNA(Asn) + 3 L-Cysteinyl-tRNA(Cys) + 8 L-Glutaminyl-tRNA(Gln) + 12 Glycyl-tRNA(Gly) + 9 L-Histidyl-tRNA(His) + 12 L-Isoleucyl-tRNA(Ile) + 31 L-Leucyl-tRNA(Leu) + 16 L-Lysine-tRNA (Lys) + 4 L-Methionyl-tRNA (Met) + 13 L-Phenylalanyl-tRNA(Phe) + 12 L-Prolyl-tRNA(Pro) + 11 L-Seryl-tRNA(Ser) + 8 L-Threonyl-tRNA(Thr) + 4 L-Tryptophanyl-tRNA(Trp) + 17 L-Valyl-tRNA(Val) + 20 L-Aspartyl-tRNA(Asp) + 21 L-Glutamyl-tRNA(Glu) → 1002 H+ + 1002 Phosphate + 501 ADP + 501 GDP + 11 tRNA(Tyr) + 13 tRNA(Ala) + 10 tRNA(Arg) + 15 tRNA(Asn) + 3 tRNA(Cys) + 8 tRNA(Gln) + 12 tRNA(Gly) + 9 tRNA(His) + 12 tRNA(Ile) + 31 tRNA(Leu) + 16 tRNA(Lys) + 4 tRNA(Met) + 13 tRNA(Phe) + 12 tRNA(Pro) + 11 tRNA(Ser) + 8 tRNA(Thr) + 4 tRNA(Trp) + 17 tRNA(Val) + 20 tRNA(Asp) + 21 tRNA (Glu) + PAS_chr3_1002_peptide | cytoplasm | - | - | -
r_PAS_chr3_1006_peptide_translation | 1526 H2O + 763 ATP + 763 GTP + 14 L-Tyrosyl-tRNA(Tyr) + 23 L-Alanyl-tRNA(Ala) + 9 L-Arginyl-tRNA(Arg) + 20 L-Asparaginyl-tRNA(Asn) + 5 L-Cysteinyl-tRNA(Cys) + 12 L-Glutaminyl-tRNA(Gln) + 18 Glycyl-tRNA(Gly) + 5 L-Histidyl-tRNA(His) + 23 L-Isoleucyl-tRNA(Ile) + 30 L-Leucyl-tRNA(Leu) + 31 L-Lysine-tRNA (Lys) + 13 L-Methionyl-tRNA (Met) + 18 L-Phenylalanyl-tRNA(Phe) + 11 L-Prolyl-tRNA(Pro) + 35 L-Seryl-tRNA(Ser) + 25 L-Threonyl-tRNA(Thr) + 2 L-Tryptophanyl-tRNA(Trp) + 22 L-Valyl-tRNA(Val) + 32 L-Aspartyl-tRNA(Asp) + 33 L-Glutamyl-tRNA(Glu) → 1526 H+ + 1526 Phosphate + 763 ADP + 763 GDP + 14 tRNA(Tyr) + 23 tRNA(Ala) + 9 tRNA(Arg) + 20 tRNA(Asn) + 5 tRNA(Cys) + 12 tRNA(Gln) + 18 tRNA(Gly) + 5 tRNA(His) + 23 tRNA(Ile) + 30 tRNA(Leu) + 31 tRNA(Lys) + 13 tRNA(Met) + 18 tRNA(Phe) + 11 tRNA(Pro) + 35 tRNA(Ser) + 25 tRNA(Thr) + 2 tRNA(Trp) + 22 tRNA(Val) + 32 tRNA(Asp) + 33 tRNA (Glu) + PAS_chr3_1006_peptide | cytoplasm | - | - | -
r_PAS_chr3_1007_peptide_translation | 1350 H2O + 675 ATP + 675 GTP + 12 L-Tyrosyl-tRNA(Tyr) + 14 L-Alanyl-tRNA(Ala) + 14 L-Arginyl-tRNA(Arg) + 20 L-Asparaginyl-tRNA(Asn) + 2 L-Cysteinyl-tRNA(Cys) + 16 L-Glutaminyl-tRNA(Gln) + 19 Glycyl-tRNA(Gly) + 11 L-Histidyl-tRNA(His) + 24 L-Isoleucyl-tRNA(Ile) + 36 L-Leucyl-tRNA(Leu) + 24 L-Lysine-tRNA (Lys) + 12 L-Methionyl-tRNA (Met) + 15 L-Phenylalanyl-tRNA(Phe) + 10 L-Prolyl-tRNA(Pro) + 20 L-Seryl-tRNA(Ser) + 18 L-Threonyl-tRNA(Thr) + 3 L-Tryptophanyl-tRNA(Trp) + 17 L-Valyl-tRNA(Val) + 24 L-Aspartyl-tRNA(Asp) + 26 L-Glutamyl-tRNA(Glu) → 1350 H+ + 1350 Phosphate + 675 ADP + 675 GDP + 12 tRNA(Tyr) + 14 tRNA(Ala) + 14 tRNA(Arg) + 20 tRNA(Asn) + 2 tRNA(Cys) + 16 tRNA(Gln) + 19 tRNA(Gly) + 11 tRNA(His) + 24 tRNA(Ile) + 36 tRNA(Leu) + 24 tRNA(Lys) + 12 tRNA(Met) + 15 tRNA(Phe) + 10 tRNA(Pro) + 20 tRNA(Ser) + 18 tRNA(Thr) + 3 tRNA(Trp) + 17 tRNA(Val) + 24 tRNA(Asp) + 26 tRNA (Glu) + PAS_chr3_1007_peptide | cytoplasm | - | - | -
r_PAS_chr3_1011_peptide_translation | 1854 H2O + 927 ATP + 927 GTP + 18 L-Tyrosyl-tRNA(Tyr) + 32 L-Alanyl-tRNA(Ala) + 13 L-Arginyl-tRNA(Arg) + 21 L-Asparaginyl-tRNA(Asn) + 3 L-Cysteinyl-tRNA(Cys) + 17 L-Glutaminyl-tRNA(Gln) + 51 Glycyl-tRNA(Gly) + 10 L-Histidyl-tRNA(His) + 32 L-Isoleucyl-tRNA(Ile) + 35 L-Leucyl-tRNA(Leu) + 41 L-Lysine-tRNA (Lys) + 8 L-Methionyl-tRNA (Met) + 18 L-Phenylalanyl-tRNA(Phe) + 11 L-Prolyl-tRNA(Pro) + 28 L-Seryl-tRNA(Ser) + 24 L-Threonyl-tRNA(Thr) + 4 L-Tryptophanyl-tRNA(Trp) + 45 L-Valyl-tRNA(Val) + 27 L-Aspartyl-tRNA(Asp) + 25 L-Glutamyl-tRNA(Glu) → 1854 H+ + 1854 Phosphate + 927 ADP + 927 GDP + 18 tRNA(Tyr) + 32 tRNA(Ala) + 13 tRNA(Arg) + 21 tRNA(Asn) + 3 tRNA(Cys) + 17 tRNA(Gln) + 51 tRNA(Gly) + 10 tRNA(His) + 32 tRNA(Ile) + 35 tRNA(Leu) + 41 tRNA(Lys) + 8 tRNA(Met) + 18 tRNA(Phe) + 11 tRNA(Pro) + 28 tRNA(Ser) + 24 tRNA(Thr) + 4 tRNA(Trp) + 45 tRNA(Val) + 27 tRNA(Asp) + 25 tRNA (Glu) + PAS_chr3_1011_peptide | cytoplasm | - | - | -
r_PAS_chr3_1012_peptide_translation | 1234 H2O + 617 ATP + 617 GTP + 18 L-Tyrosyl-tRNA(Tyr) + 21 L-Alanyl-tRNA(Ala) + 14 L-Arginyl-tRNA(Arg) + 11 L-Asparaginyl-tRNA(Asn) + 5 L-Cysteinyl-tRNA(Cys) + 16 L-Glutaminyl-tRNA(Gln) + 23 Glycyl-tRNA(Gly) + 3 L-Histidyl-tRNA(His) + 29 L-Isoleucyl-tRNA(Ile) + 27 L-Leucyl-tRNA(Leu) + 24 L-Lysine-tRNA (Lys) + 7 L-Methionyl-tRNA (Met) + 10 L-Phenylalanyl-tRNA(Phe) + 10 L-Prolyl-tRNA(Pro) + 21 L-Seryl-tRNA(Ser) + 15 L-Threonyl-tRNA(Thr) + 17 L-Valyl-tRNA(Val) + 13 L-Aspartyl-tRNA(Asp) + 24 L-Glutamyl-tRNA(Glu) → 1234 H+ + 1234 Phosphate + 617 ADP + 617 GDP + 18 tRNA(Tyr) + 21 tRNA(Ala) + 14 tRNA(Arg) + 11 tRNA(Asn) + 5 tRNA(Cys) + 16 tRNA(Gln) + 23 tRNA(Gly) + 3 tRNA(His) + 29 tRNA(Ile) + 27 tRNA(Leu) + 24 tRNA(Lys) + 7 tRNA(Met) + 10 tRNA(Phe) + 10 tRNA(Pro) + 21 tRNA(Ser) + 15 tRNA(Thr) + 17 tRNA(Val) + 13 tRNA(Asp) + 24 tRNA (Glu) + PAS_chr3_1012_peptide | cytoplasm | - | - | -
r_PAS_chr3_1021_peptide_translation | 2366 H2O + 1183 ATP + 1183 GTP + 18 L-Tyrosyl-tRNA(Tyr) + 34 L-Alanyl-tRNA(Ala) + 22 L-Arginyl-tRNA(Arg) + 25 L-Asparaginyl-tRNA(Asn) + 6 L-Cysteinyl-tRNA(Cys) + 15 L-Glutaminyl-tRNA(Gln) + 50 Glycyl-tRNA(Gly) + 15 L-Histidyl-tRNA(His) + 34 L-Isoleucyl-tRNA(Ile) + 51 L-Leucyl-tRNA(Leu) + 42 L-Lysine-tRNA (Lys) + 14 L-Methionyl-tRNA (Met) + 19 L-Phenylalanyl-tRNA(Phe) + 32 L-Prolyl-tRNA(Pro) + 48 L-Seryl-tRNA(Ser) + 45 L-Threonyl-tRNA(Thr) + 5 L-Tryptophanyl-tRNA(Trp) + 47 L-Valyl-tRNA(Val) + 37 L-Aspartyl-tRNA(Asp) + 32 L-Glutamyl-tRNA(Glu) → 2366 H+ + 2366 Phosphate + 1183 ADP + 1183 GDP + 18 tRNA(Tyr) + 34 tRNA(Ala) + 22 tRNA(Arg) + 25 tRNA(Asn) + 6 tRNA(Cys) + 15 tRNA(Gln) + 50 tRNA(Gly) + 15 tRNA(His) + 34 tRNA(Ile) + 51 tRNA(Leu) + 42 tRNA(Lys) + 14 tRNA(Met) + 19 tRNA(Phe) + 32 tRNA(Pro) + 48 tRNA(Ser) + 45 tRNA(Thr) + 5 tRNA(Trp) + 47 tRNA(Val) + 37 tRNA(Asp) + 32 tRNA (Glu) + PAS_chr3_1021_peptide | cytoplasm | - | - | -
r_PAS_chr3_1024_peptide_translation | 8558 H2O + 4279 ATP + 4279 GTP + 64 L-Tyrosyl-tRNA(Tyr) + 154 L-Alanyl-tRNA(Ala) + 114 L-Arginyl-tRNA(Arg) + 108 L-Asparaginyl-tRNA(Asn) + 41 L-Cysteinyl-tRNA(Cys) + 68 L-Glutaminyl-tRNA(Gln) + 185 Glycyl-tRNA(Gly) + 48 L-Histidyl-tRNA(His) + 142 L-Isoleucyl-tRNA(Ile) + 181 L-Leucyl-tRNA(Leu) + 133 L-Lysine-tRNA (Lys) + 51 L-Methionyl-tRNA (Met) + 74 L-Phenylalanyl-tRNA(Phe) + 101 L-Prolyl-tRNA(Pro) + 134 L-Seryl-tRNA(Ser) + 107 L-Threonyl-tRNA(Thr) + 26 L-Tryptophanyl-tRNA(Trp) + 133 L-Valyl-tRNA(Val) + 116 L-Aspartyl-tRNA(Asp) + 159 L-Glutamyl-tRNA(Glu) → 8558 H+ + 8558 Phosphate + 4279 ADP + 4279 GDP + 64 tRNA(Tyr) + 154 tRNA(Ala) + 114 tRNA(Arg) + 108 tRNA(Asn) + 41 tRNA(Cys) + 68 tRNA(Gln) + 185 tRNA(Gly) + 48 tRNA(His) + 142 tRNA(Ile) + 181 tRNA(Leu) + 133 tRNA(Lys) + 51 tRNA(Met) + 74 tRNA(Phe) + 101 tRNA(Pro) + 134 tRNA(Ser) + 107 tRNA(Thr) + 26 tRNA(Trp) + 133 tRNA(Val) + 116 tRNA(Asp) + 159 tRNA (Glu) + PAS_chr3_1024_peptide | cytoplasm | - | - | -